Glycine degradation in Homo sapiens
Subsystem of S1SBMLmodel (Benjamin-Reyes-S/MitoCore-curation-workflow), a genome-scale metabolic model of Homo sapiens. It holds 6 reactions and 9 genes.

1. GLYATm Acetyl-CoA + Glycine --> CoA + L-2-Amino-3-oxobutanoic acid, EC 2.3.1.29, 2.3.1.37
   Acetyl-CoA + Glycine ⇌ CoA + L-2-Amino-3-oxobutanoic acid  (mitochondrion)
   Genes: GCAT
   KEGG R00371; MetaNetX MNXR188139

2. AOBUTDsm L-2-Amino-3-oxobutanoic acid --> Aminoacetone + CO2, EC 1.1.1.381
   H + L-2-Amino-3-oxobutanoic acid → CO2 + Aminoacetone  (mitochondrion)
   Genes: Non-enzymatic
   KEGG R03758; MetaNetX MNXR95851

3. AACTOORm MitoCore Aminoacetone + H2O + Oxygen --> Methylglyoxal + Ammonia + Hydrogen peroxide, EC 1.4.3.4, 1.4.3.21, 1.4.3.6
   H2O + Oxygen + Aminoacetone → Hydrogen peroxide + Ammonia + Methylglyoxal  (mitochondrion)
   Genes: MAOB or AOC3
   KEGG R02529; MetaNetX MNXR95149

4. LGTHLm MitoCore Glutathione + Methylglyoxal -->(R)-S-Lactoylglutathione, EC 4.4.1.5
   Methylglyoxal + Glutathione ⇌ (R)-S-Lactoylglutathione  (mitochondrion)
   Genes: GLO1 or GLOD4
   KEGG R02530; MetaNetX MNXR100355

5. GLYOXm (R)-S-Lactoylglutathione + H2O --> Glutathione + (R)-Lactate, EC 3.1.2.6, 3.1.2.12
   H2O + (R)-S-Lactoylglutathione → H + Glutathione + (R)-Lactate  (mitochondrion)
   Genes: HAGH or HAGHL
   KEGG R01736; MetaNetX MNXR100353

6. LDH Dm MitoCore (R)-Lactate + NAD+ --> Pyruvate + NADH + H+, EC 1.1.1.28, 1.1.1.27
   NAD + (R)-Lactate ⇌ H + NADH + Pyruvate  (mitochondrion)
   Genes: LDHD
   KEGG R00704; MetaNetX MNXR101037

Genes: GCAT, Non-enzymatic, MAOB, AOC3, GLO1, GLOD4, HAGH, HAGHL, LDHD